L-threonine degradation III (to methylglyoxal) in an organism or community that the file does not name
Subsystem of agita_genomic (mishakula-group/Dechloromonas_agitata_GSM), a genome-scale metabolic model of an organism or community that the file does not name. It holds 4 reactions and 1 gene.

reaction | equation | compartment | EC | gene rule | PMID
Tyramine:oxygen oxidoreductase(deaminating)(flavin-containing) | H2O-c0 + O2-c0 + Tyramine-c0 => H2O2-c0 + NH3-c0 + 4-Hydroxyphenylacetaldehyde-c0 | cytosol | 1.4.3.4, 1.4.3.9 | NZ_KI912532_1_389072_387834 | -
aminoacetone:oxygen oxidoreductase(deaminating) | H2O-c0 + O2-c0 + Aminoacetone-c0 => H2O2-c0 + NH3-c0 + 2-Oxopropanal-c0 | cytosol | 1.4.3.4, 1.4.3.9 | NZ_KI912532_1_389072_387834 | -
Phenethylamine:oxygen oxidoreductase (deaminating) | H2O-c0 + O2-c0 + Phenethylamine-c0 => H2O2-c0 + NH3-c0 + alpha-Tolualdehyde-c0 | cytosol | 1.4.3.4, 1.4.3.9 | NZ_KI912532_1_389072_387834 | -
4-(2-Aminoethyl)-1,2-benzenediol:oxygen oxidoreductase(deaminating)(flavin-containing) | H2O-c0 + O2-c0 + Dopamine-c0 => H2O2-c0 + NH3-c0 + Protocatechuatealdehyde-c0 | cytosol | 1.4.3.4, 1.4.3.9 | NZ_KI912532_1_389072_387834 | -